A KEGG organism pathway
Organism: Escherichia coli O44:H18 042 (EAEC) (Prokaryotes > Bacteria > Enterobacteria > Escherichia)
Derived from the reference map by orthology, which does not show that the pathway is active here.

## Reaction sequence 1
(1) UDP-glucose => UDP-glucuronate. UDP-glucose + H2O + 2 NAD+ <=> UDP-glucuronate + 2 NADH + 2 H+ (R00286, EC 1.1.1.22). Catalysed by UDPglucose 6-dehydrogenase: ugd (EC042_2271).
(2) UDP-glucuronate => UDP-L-Ara4O. UDP-glucuronate + NAD+ <=> UDP-L-Ara4O + CO2 + NADH + H+ (R07658, EC 1.1.1.305). Catalysed by UDP-4-amino-4-deoxy-L-arabinose formyltransferase / UDP-glucuronic acid dehydrogenase (UDP-4-keto-hexauronic acid decarboxylating): arnA (EC042_2498).
(3) UDP-L-Ara4O => UDP-L-Ara4N. UDP-L-Ara4O + L-Glutamate <=> UDP-L-Ara4N + 2-Oxoglutarate (R07659, EC 2.6.1.87). Catalysed by UDP-4-amino-4-deoxy-L-arabinose-oxoglutarate aminotransferase: arnB (EC042_2496).
(4) UDP-L-Ara4N => UDP-L-Ara4FN. 10-Formyltetrahydrofolate + UDP-L-Ara4N <=> Tetrahydrofolate + UDP-L-Ara4FN (R07660, EC 2.1.2.13). Catalysed by UDP-4-amino-4-deoxy-L-arabinose formyltransferase / UDP-glucuronic acid dehydrogenase (UDP-4-keto-hexauronic acid decarboxylating): arnA.
(5) UDP-L-Ara4FN => Undecaprenyl phosphate alpha-L-Ara4FN. UDP-L-Ara4FN + di-trans,poly-cis-Undecaprenyl phosphate <=> Undecaprenyl phosphate alpha-L-Ara4FN + UDP (R07661, EC 2.4.2.53). Catalysed by undecaprenyl-phosphate 4-deoxy-4-formamido-L-arabinose transferase: arnC (EC042_2497).
(6) Undecaprenyl phosphate alpha-L-Ara4FN => Undecaprenyl phosphate alpha-L-Ara4N. Undecaprenyl phosphate alpha-L-Ara4FN + H2O <=> Undecaprenyl phosphate alpha-L-Ara4N + Formate (R07662, EC 3.5.1.-). Catalysed by undecaprenyl phosphate-alpha-L-ara4FN deformylase: EC042_2499.

## Reaction sequence 2
(1) Sedoheptulose 7-phosphate <=> D-glycero-beta-D-manno-Heptose 7-phosphate (R05645, EC 5.3.1.28). Catalysed by D-sedoheptulose 7-phosphate isomerase: gmhA (EC042_0239).
(2) D-glycero-beta-D-manno-Heptose 7-phosphate => D-glycero-beta-D-manno-Heptose 1,7-bisphosphate. ATP + D-glycero-beta-D-manno-Heptose 7-phosphate <=> ADP + D-glycero-beta-D-manno-Heptose 1,7-bisphosphate (R05646, EC 2.7.1.167). Catalysed by D-beta-D-heptose 7-phosphate kinase / D-beta-D-heptose 1-phosphate adenosyltransferase: hldE (EC042_3345).
(3) D-glycero-beta-D-manno-Heptose 1,7-bisphosphate => D-glycero-beta-D-manno-Heptose 1-phosphate. D-glycero-beta-D-manno-Heptose 1,7-bisphosphate + H2O <=> D-glycero-beta-D-manno-Heptose 1-phosphate + Orthophosphate (R05647, EC 3.1.3.82). Catalysed by D-glycero-D-manno-heptose 1,7-bisphosphate phosphatase: gmhB (EC042_0199).
(4) D-glycero-beta-D-manno-Heptose 1-phosphate => ADP-D-glycero-beta-D-manno-heptose. ATP + D-glycero-beta-D-manno-Heptose 1-phosphate <=> Diphosphate + ADP-D-glycero-beta-D-manno-heptose (R05644, EC 2.7.7.70). Catalysed by D-beta-D-heptose 7-phosphate kinase / D-beta-D-heptose 1-phosphate adenosyltransferase: hldE.
(5) ADP-D-glycero-beta-D-manno-heptose <=> ADP-L-glycero-beta-D-manno-heptose (R05176, EC 5.1.3.20). Catalysed by ADP-L-glycero-D-manno-heptose 6-epimerase: rfaD (EC042_3929).

## Reaction sequence 3
(1) D-Ribulose 5-phosphate <=> D-Arabinose 5-phosphate. D-Arabinose 5-phosphate <=> D-Ribulose 5-phosphate (R01530, EC 5.3.1.13). Catalysed by arabinose-5-phosphate isomerase: kpsF (EC042_3230), kdsD (EC042_3487).
(2) D-Arabinose 5-phosphate => 3-Deoxy-D-manno-octulosonate 8-phosphate. 3-Deoxy-D-manno-octulosonate 8-phosphate + Orthophosphate <=> Phosphoenolpyruvate + D-Arabinose 5-phosphate + H2O (R03254, EC 2.5.1.55). Catalysed by 2-dehydro-3-deoxyphosphooctonate aldolase (KDO 8-P synthase): kdsA (EC042_1272).
(3) 3-Deoxy-D-manno-octulosonate 8-phosphate => 3-Deoxy-D-manno-octulosonate. 3-Deoxy-D-manno-octulosonate 8-phosphate + H2O <=> 3-Deoxy-D-manno-octulosonate + Orthophosphate (R03350, EC 3.1.3.45). Catalysed by 3-deoxy-D-manno-octulosonate 8-phosphate phosphatase (KDO 8-P phosphatase): kdsC (EC042_3488).
(4) 3-Deoxy-D-manno-octulosonate => CMP-3-deoxy-D-manno-octulosonate. CTP + 3-Deoxy-D-manno-octulosonate <=> Diphosphate + CMP-3-deoxy-D-manno-octulosonate (R03351, EC 2.7.7.38). Catalysed by 3-deoxy-manno-octulosonate cytidylyltransferase (CMP-KDO synthetase): kdsB (EC042_1008), kpsU (EC042_3233).

## Reaction sequence 4
(1) D-Glucose 1-phosphate => dTDP-glucose. dTTP + D-Glucose 1-phosphate <=> Diphosphate + dTDP-glucose (R02328, EC 2.7.7.24). Catalysed by glucose-1-phosphate thymidylyltransferase: rffH (EC042_4166).
(2) dTDP-glucose => dTDP-4-oxo-6-deoxy-D-glucose. dTDP-glucose <=> dTDP-4-oxo-6-deoxy-D-glucose + H2O (R06513, EC 4.2.1.46). Catalysed by dTDP-glucose 4,6-dehydratase: rffG (EC042_4165).
(3) dTDP-4-oxo-6-deoxy-D-glucose => dTDP-4-amino-4,6-dideoxy-D-galactose. dTDP-4-amino-4,6-dideoxy-D-galactose + 2-Oxoglutarate <=> dTDP-4-oxo-6-deoxy-D-glucose + L-Glutamate (R04438, EC 2.6.1.59). Catalysed by dTDP-4-amino-4,6-dideoxygalactose transaminase: rffA (EC042_4168).
(4) dTDP-4-amino-4,6-dideoxy-D-galactose => dTDP-4-acetamido-4,6-dideoxy-alpha-D-galactose. Acetyl-CoA + dTDP-4-amino-4,6-dideoxy-D-galactose <=> CoA + dTDP-4-acetamido-4,6-dideoxy-alpha-D-galactose (R10142, EC 2.3.1.210). Catalysed by dTDP-4-amino-4,6-dideoxy-D-galactose acyltransferase: rffC (EC042_4167).

## Reaction sequence 5
(1) GDP-mannose => GDP-4-dehydro-6-deoxy-D-mannose. GDP-mannose <=> GDP-4-dehydro-6-deoxy-D-mannose + H2O (R00888, EC 4.2.1.47). Catalysed by GDPmannose 4,6-dehydratase: gmd (EC042_2290).
(2) GDP-4-dehydro-6-deoxy-D-mannose => GDP-L-fucose. GDP-L-fucose + NADP+ <=> GDP-4-dehydro-6-deoxy-D-mannose + NADPH + H+ (R05692, EC 1.1.1.271). Catalysed by GDP-L-fucose synthase: fcl (EC042_2289).

## Reaction sequence 6
(1) UDP-N-acetyl-alpha-D-glucosamine <=> UDP-N-acetyl-D-mannosamine (R00420, EC 5.1.3.14). Catalysed by UDP-N-acetylglucosamine 2-epimerase (non-hydrolysing): rffE (EC042_4163).
(2) UDP-N-acetyl-D-mannosamine => UDP-N-acetyl-D-mannosaminouronate. UDP-N-acetyl-D-mannosamine + 2 NAD+ + H2O <=> UDP-N-acetyl-D-mannosaminouronate + 2 NADH + 2 H+ (R03317, EC 1.1.1.336). Catalysed by UDP-N-acetyl-D-mannosaminuronic acid dehydrogenase: rffD (EC042_4164).

## Reaction sequence 7 (genes listed for only part of it)
(1) Sedoheptulose 7-phosphate <=> D-glycero-alpha-D-manno-Heptose 7-phosphate (R09769, EC 5.3.1.28). Catalysed by D-sedoheptulose 7-phosphate isomerase: gmhA.
(2) D-glycero-alpha-D-manno-Heptose 7-phosphate => D-glycero-alpha-D-manno-Heptose 1,7-bisphosphate. Reaction R09770. No gene is listed for this step.
(3) D-glycero-alpha-D-manno-Heptose 1,7-bisphosphate => D-glycero-alpha-D-manno-Heptose 1-phosphate. D-glycero-alpha-D-manno-Heptose 1,7-bisphosphate + H2O <=> D-glycero-alpha-D-manno-Heptose 1-phosphate + Orthophosphate (R09771, EC 3.1.3.83). Catalysed by D-glycero-D-manno-heptose 1,7-bisphosphate phosphatase: gmhB.
(4) D-glycero-alpha-D-manno-Heptose 1-phosphate => GDP-D-glycero-alpha-D-manno-heptose. Reaction R09772. No gene is listed for this step.

## Further reactions
* N-Acetyl-D-mannosamine => N-Acetyl-D-mannosamine 6-phosphate. ATP + N-Acetyl-D-mannosamine <=> ADP + N-Acetyl-D-mannosamine 6-phosphate (R02705, EC 2.7.1.60). Catalysed by N-acylmannosamine kinase: nanK (EC042_3506).
* D-Mannose 1-phosphate <=> GDP-mannose. GTP + D-Mannose 1-phosphate <=> Diphosphate + GDP-mannose (R00885, EC 2.7.7.13). Catalysed by mannose-1-phosphate guanylyltransferase: EC042_2276, manC (EC042_2286).
* N-Acetylneuraminate => N-Acetyl-D-mannosamine. N-Acetylneuraminate <=> N-Acetyl-D-mannosamine + Pyruvate (R01811, EC 4.1.3.3). Catalysed by N-acetylneuraminate lyase: nanA (EC042_3509).
* D-Glucose 1-phosphate <=> UDP-glucose. UTP + D-Glucose 1-phosphate <=> Diphosphate + UDP-glucose (R00289, EC 2.7.7.9). Catalysed by UTP--glucose-1-phosphate uridylyltransferase: galU (EC042_1291), galF (EC042_2279).
* N-Acetyl-alpha-D-glucosamine 1-phosphate => UDP-N-acetyl-alpha-D-glucosamine. UTP + N-Acetyl-alpha-D-glucosamine 1-phosphate <=> Diphosphate + UDP-N-acetyl-alpha-D-glucosamine (R00416, EC 2.7.7.23). Catalysed by bifunctional UDP-N-acetylglucosamine pyrophosphorylase / glucosamine-1-phosphate N-acetyltransferase: glmU (EC042_4116).

## Compounds on the reference map, across all species
UDP-glucose; UDP-N-acetyl-alpha-D-glucosamine; UDP-alpha-D-galactose; D-Fructose 6-phosphate; GDP-mannose; D-Glucose 1-phosphate; CMP-N-acetylneuraminate; UDP-glucuronate; UDP-N-acetyl-D-galactosamine; N-Acetylneuraminate; D-Mannose 6-phosphate; GDP-L-fucose; CDP-glucose; UDP-D-galacturonate; D-Mannose 1-phosphate; N-Acetyl-D-mannosamine; dTDP-4-dehydro-beta-L-rhamnose; dTDP-glucose; UDP-N-acetyl-D-mannosamine; CDP-4-dehydro-6-deoxy-D-glucose; GDP-4-dehydro-6-deoxy-D-mannose; CDP-abequose; UDP-L-iduronate; GDP-6-deoxy-D-talose; GDP-6-deoxy-D-mannose; dTDP-6-deoxy-beta-L-talose; dTDP-L-rhamnose; CDP-3,6-dideoxy-D-glucose; CDP-3,6-dideoxy-D-mannose; UDP-alpha-D-galactofuranose; dTDP-4-amino-4,6-dideoxy-D-glucose; CDP-4-dehydro-3,6-dideoxy-D-glucose; dTDP-4-amino-4,6-dideoxy-D-galactose; N-Acetyl-alpha-D-glucosamine 1-phosphate; UDP-N-acetyl-2-amino-2-deoxy-D-glucuronate; UDP-2-acetamido-4-dehydro-2,6-dideoxyglucose; UDP-2-acetamido-4-amino-2,4,6-trideoxy-alpha-D-glucose; dTDP-4-acetamido-4,6-dideoxy-D-glucose; UDP-N-acetyl-D-mannosaminouronate; dTDP-D-fucose; dTDP-4-oxo-6-deoxy-D-glucose; dTDP-3-oxo-6-deoxy-D-glucose; dTDP-3-amino-3,6-dideoxy-D-glucose; UDP-N-acetyl-D-galactosaminuronic acid; CDP-4-dehydro-3,6-dideoxy-D-glucose epimer; CDP-ascarylose; UDP-2,3-diacetamido-2,3-dideoxy-alpha-D-glucuronate; UDP-2,3-diacetamido-2,3-dideoxy-alpha-D-mannuronate; UDP-2-acetamido-2,6-dideoxy-beta-L-arabino-hexos-4-ulose; dTDP-3-amino-3,6-dideoxy-alpha-D-galactopyranose; dTDP-3-dehydro-6-deoxy-alpha-D-galactopyranose; UDP-4-amino-4,6-dideoxy-N-acetyl-beta-L-altrosamine; UDP-2,4-bis(acetamido)-2,4,6-trideoxy-beta-L-altropyranose; 2,4-Bis(acetamido)-2,4,6-trideoxy-beta-L-altropyranose; Pseudaminic acid; CMP-pseudaminic acid; dTDP-3-acetamido-3,6-dideoxy-alpha-D-galactopyranose; UDP-2-acetamido-3-amino-2,3-dideoxy-alpha-D-glucuronate; UDP-2-acetamido-2-deoxy-alpha-D-ribo-hex-3-uluronate; dTDP-4-acetamido-4,6-dideoxy-alpha-D-galactose; GDP-4-dehydro-3,6-dideoxy-alpha-D-mannose; GDP-beta-L-colitose; GDP-4-amino-4,6-dideoxy-alpha-D-mannose; GDP-4-acetamido-4,6-dideoxy-alpha-D-mannose; dTDP-alpha-D-fucofuranose; UDP-2-acetamido-2,6-dideoxy-beta-L-talose; UDP-2-acetamido-2,6-dideoxy-beta-L-lyxo-4-hexulose; UDP-N-acetyl-beta-L-fucosamine; UDP-2-acetamido-2-deoxy-alpha-D-galacturonamide; UDP-2,3-dideoxy-2-acetamido-3-acetamidino-alpha-D-mannuronic acid; UDP-2-acetamido-4-(D-alanylamino)-2,4,6-trideoxy-alpha-D-glucopyranose; UDP-2-acetamido-4-(D-alanylamino)-2,4,6-trideoxy-alpha-D-mannopyranose; 2-Acetamido-4-(D-alanylamino)-2,4,6-trideoxy-D-mannopyranose; 5-N-Acetyl-7-N-(D-alanyl)-legionaminic acid; CMP-5-N-acetyl-7-N-(D-alanyl)-legionaminic acid; UDP-2,4-diacetamido-2,4,6-trideoxy-beta-L-idose; UDP-2,4-diacetamido-2,4,6-trideoxy-beta-L-gulose; 2,4-Diacetamido-2,4,6-trideoxy-beta-L-gulose; 5,7-Diacetamido-3,5,7,9-tetradeoxy-L-glycero-D-galacto-non-2-ulosonic acid; CMP-5,7-diacetamido-3,5,7,9-tetradeoxy-L-glycero-D-galacto-non-2-ulosonic acid; dTDP-3-acetamido-3,6-dideoxy-alpha-D-glucose; UDP-2-acetamido-2,6-dideoxy-beta-L-mannose; UDP-2-acetamido-2,6-dideoxy-beta-L-glucose; UDP-2-acetamido-2,6-dideoxy-alpha-D-galactose; UDP-2-acetamido-2,6-dideoxy-alpha-D-glucose; UDP-2,6-dideoxy-2-acetamidino-beta-L-galactose; UDP-4-amino-4,6-dideoxy-N-acetyl-beta-L-idosamine; GDP-N-formyl-alpha-D-perosamine; UDP-2-acetamido-4-amino-2,4,6-trideoxy-D-galactose; UDP-2-acetamido-2-deoxy-L-altruronic acid

This pathway is O-Antigen nucleotide sugar biosynthesis - Escherichia coli O44:H18 042 (EAEC).
KEGG pathway elo00541
Class: Metabolism > Glycan biosynthesis and metabolism

The O-antigen is a repetitive glycan polymer with a repeat unit of two to six sugar residues, and comprises the outermost and immunogenic domain of the lipopolysaccharide (map00540). Most of the sugar residues are derived from nucleotide sugars and the genes for their biosynthesis seem to be well conserved among Gram-negative bacterial species. They include UDP-sugars synthesized from Glc-1P via UDP-Glc or from GlcNAc-1P via UDP-GlcNAc, GDP-sugars synthesized from Fru-6P via GDP-Man, and dTDP-sugars and CDP-sugars synthesized from Glc-1P via dTDP-Glc and CDP-Glc, respectively. CMP-sugars are also synthesized from UDP-GlcNAc. The O-antigen nucleotide sugar biosynthesis genes often form gene clusters with glycosyltransferase genes and other processing genes such as for translocation and polymerization.

## Modules complete in this genome
* CMP-KDO biosynthesis, ribulose-5P => CMP-KDO (M00063)
* ADP-LDmanHep biosynthesis, sedoheptulose-7P => ADP-LDmanHep (M00064)
* Und-P-alpha-L-Ara4N biosynthesis, UDP-Glc => UDP-L-Ara4FN => Und-P-alpha-L-Ara4N (M00761)
* GDP-L-Fuc biosynthesis, GDP-Man => GDP-L-Fuc (M01016)
* UDP-ManNAcA biosynthesis, UDP-GlcNAc => UDP-ManNAcA (M01014)
* dTDP-D-Fuc4NAc biosynthesis, Glc-1P => dTDP-D-Fuc4NAc (M01025)

## Related pathways
* Amino sugar and nucleotide sugar metabolism
